Fatty acid biosynthesis in an organism or community that the file does not name
Subsystem of Pseudomonas_E_sp__S3_bc03__testmultiplegenomes_RAST_fbamodel_SEED_model (TheMEMOLab/SalmonMicrobialGenomeAtlas_SMGA), a genome-scale metabolic model of an organism or community that the file does not name. It holds 35 reactions and 23 genes.
The model file names no subsystems; reactions are grouped by the subsystem or pathway that their identifiers have in BiGG, VMH, KEGG or MetaCyc, so a group may be only a fragment of its pathway.

1. (3R)-3-Hydroxybutanoyl-[acyl-carrier-protein] hydro-lyase (rxn05334_c0), EC 2.3.1.85, 2.3.1.86, 4.2.1.58
   (R)-3-Hydroxyoctanoyl-[acyl-carrier protein] ⇌ H2O + (2E)-Octenoyl-[acp]  (cytosol_0)
   Genes: Pseudomonas_E_sp._S3_bc03__testmultiplegenomes.RAST.CDS.1548 or Pseudomonas_E_sp._S3_bc03__testmultiplegenomes.RAST.CDS.4522

2. Octanoyl acyl carrier protein malonyl CoA C acyltransferasedecarboxylating oxoacyl and enoyl reducing (rxn05325_c0), EC 1.3.1.9, 2.3.1.86
   NADH + H+ + (2E)-Octenoyl-[acp] → NAD + Octanoyl-ACP  (cytosol_0)
   Genes: Pseudomonas_E_sp._S3_bc03__testmultiplegenomes.RAST.CDS.5460

3. Octanoyl acyl carrier protein malonyl acyl carrier protein C acyltransferase decarboxylating (rxn05343_c0), EC 2.3.1.179, 2.3.1.180, 2.3.1.41
   Octanoyl-ACP + Malonyl-acyl-carrierprotein- → CO2 + 3-oxodecanoyl-acp + ACP  (cytosol_0)
   Genes: Pseudomonas_E_sp._S3_bc03__testmultiplegenomes.RAST.CDS.4521 or (Pseudomonas_E_sp._S3_bc03__testmultiplegenomes.RAST.CDS.4707 or Pseudomonas_E_sp._S3_bc03__testmultiplegenomes.RAST.CDS.4583) or Pseudomonas_E_sp._S3_bc03__testmultiplegenomes.RAST.CDS.2270 or Pseudomonas_E_sp._S3_bc03__testmultiplegenomes.RAST.CDS.2254

4. (3R)-3-Hydroxydecanoyl-[acyl-carrier-protein]:NADP+ oxidoreductase (rxn05338_c0), EC 1.1.1.100, 2.3.1.85, 2.3.1.86
   NADP + (R)-3-Hydroxydecanoyl-[acyl-carrier protein] ⇌ NADPH + H+ + 3-oxodecanoyl-acp  (cytosol_0)
   Genes: Pseudomonas_E_sp._S3_bc03__testmultiplegenomes.RAST.CDS.2272 or Pseudomonas_E_sp._S3_bc03__testmultiplegenomes.RAST.CDS.4581

5. Acyl carrier protein acetyltransferase (rxn05458_c0)
   CoA + H+ + hexadecanoyl-acp ⇌ Palmitoyl-CoA + ACP  (cytosol_0)
   Genes: Pseudomonas_E_sp._S3_bc03__testmultiplegenomes.RAST.CDS.4580 or Pseudomonas_E_sp._S3_bc03__testmultiplegenomes.RAST.CDS.3202

6. Malonyl CoA acyl carrier protein S malonyltransferase (rxn05465_c0), EC 2.3.1.39, 2.3.1.85, 2.3.1.86
   H+ + Malonyl-CoA + ACP ⇌ CoA + Malonyl-acyl-carrierprotein-  (cytosol_0)
   Genes: (Pseudomonas_E_sp._S3_bc03__testmultiplegenomes.RAST.CDS.2256 or Pseudomonas_E_sp._S3_bc03__testmultiplegenomes.RAST.CDS.4582 or Pseudomonas_E_sp._S3_bc03__testmultiplegenomes.RAST.CDS.2257) or (Pseudomonas_E_sp._S3_bc03__testmultiplegenomes.RAST.CDS.3202 or Pseudomonas_E_sp._S3_bc03__testmultiplegenomes.RAST.CDS.4580)

7. butyryl acyl carrier protein malonyl acyl carrier protein C acyltransferase decarboxylating (rxn05346_c0), EC 2.3.1.179, 2.3.1.180, 2.3.1.41
   Butyryl-ACP + Malonyl-acyl-carrierprotein- → CO2 + 3-Oxohexanoyl-[acp] + ACP  (cytosol_0)
   Genes: Pseudomonas_E_sp._S3_bc03__testmultiplegenomes.RAST.CDS.4521 or Pseudomonas_E_sp._S3_bc03__testmultiplegenomes.RAST.CDS.2273 or (Pseudomonas_E_sp._S3_bc03__testmultiplegenomes.RAST.CDS.4583 or Pseudomonas_E_sp._S3_bc03__testmultiplegenomes.RAST.CDS.4707) or Pseudomonas_E_sp._S3_bc03__testmultiplegenomes.RAST.CDS.2270 or Pseudomonas_E_sp._S3_bc03__testmultiplegenomes.RAST.CDS.2254

8. (3R)-3-Hydroxyhexanoyl-[acyl-carrier-protein]:NADP+ oxidoreductase (rxn05337_c0), EC 1.1.1.100, 2.3.1.85, 2.3.1.86
   NADP + D-3-Hydroxyhexanoyl-[acp] ⇌ NADPH + 3-Oxohexanoyl-[acp]  (cytosol_0)
   Genes: Pseudomonas_E_sp._S3_bc03__testmultiplegenomes.RAST.CDS.2272 or Pseudomonas_E_sp._S3_bc03__testmultiplegenomes.RAST.CDS.4581

9. acetyl-CoA:[acyl-carrier-protein] S-acetyltransferase (rxn05349_c0), EC 2.3.1.179, 2.3.1.180, 2.3.1.38
   Acetyl-CoA + ACP ⇌ CoA + Acetyl-ACP  (cytosol_0)
   Genes: Pseudomonas_E_sp._S3_bc03__testmultiplegenomes.RAST.CDS.2256 or Pseudomonas_E_sp._S3_bc03__testmultiplegenomes.RAST.CDS.4582 or Pseudomonas_E_sp._S3_bc03__testmultiplegenomes.RAST.CDS.2257

10. Acyl acyl carrier protein malonyl acyl carrier protein C acyltransferase decarboxylating (rxn05347_c0), EC 2.3.1.179, 2.3.1.180, 2.3.1.41
   Malonyl-acyl-carrierprotein- + Acetyl-ACP → CO2 + Acetoacetyl-ACP + ACP  (cytosol_0)
   Genes: Pseudomonas_E_sp._S3_bc03__testmultiplegenomes.RAST.CDS.4521 or Pseudomonas_E_sp._S3_bc03__testmultiplegenomes.RAST.CDS.2273 or (Pseudomonas_E_sp._S3_bc03__testmultiplegenomes.RAST.CDS.4707 or Pseudomonas_E_sp._S3_bc03__testmultiplegenomes.RAST.CDS.4583) or Pseudomonas_E_sp._S3_bc03__testmultiplegenomes.RAST.CDS.2270 or Pseudomonas_E_sp._S3_bc03__testmultiplegenomes.RAST.CDS.2254

11. (3R)-3-Hydroxybutanoyl-[acyl-carrier protein]:NADP+ oxidoreductase (rxn05339_c0), EC 1.1.1.100, 2.3.1.85, 2.3.1.86
   NADP + (R)-3-Hydroxybutanoyl-[acyl-carrier protein] ⇌ NADPH + Acetoacetyl-ACP  (cytosol_0)
   Genes: Pseudomonas_E_sp._S3_bc03__testmultiplegenomes.RAST.CDS.2272 or Pseudomonas_E_sp._S3_bc03__testmultiplegenomes.RAST.CDS.4581

12. hexanoyl acyl carrier protein malonyl acyl carrier protein C acyltransferase decarboxylating (rxn05350_c0), EC 2.3.1.179, 2.3.1.180, 2.3.1.41
   H+ + Hexanoyl-ACP + Malonyl-acyl-carrierprotein- → CO2 + 3-oxooctanoyl-acp + ACP  (cytosol_0)
   Genes: Pseudomonas_E_sp._S3_bc03__testmultiplegenomes.RAST.CDS.4521 or Pseudomonas_E_sp._S3_bc03__testmultiplegenomes.RAST.CDS.2273 or (Pseudomonas_E_sp._S3_bc03__testmultiplegenomes.RAST.CDS.4583 or Pseudomonas_E_sp._S3_bc03__testmultiplegenomes.RAST.CDS.4707) or Pseudomonas_E_sp._S3_bc03__testmultiplegenomes.RAST.CDS.2270 or Pseudomonas_E_sp._S3_bc03__testmultiplegenomes.RAST.CDS.2254

13. (3R)-3-Hydroxyoctanoyl-[acyl-carrier-protein]:NADP+ oxidoreductase (rxn05341_c0), EC 1.1.1.100, 2.3.1.85, 2.3.1.86
   NADP + (R)-3-Hydroxyoctanoyl-[acyl-carrier protein] ⇌ NADPH + H+ + 3-oxooctanoyl-acp  (cytosol_0)
   Genes: Pseudomonas_E_sp._S3_bc03__testmultiplegenomes.RAST.CDS.2272 or Pseudomonas_E_sp._S3_bc03__testmultiplegenomes.RAST.CDS.4581

14. FabH (rxn08766_c0), EC 2.3.1.180
   Acetyl-CoA + Malonyl-acyl-carrierprotein- → CoA + CO2 + Acetoacetyl-ACP  (cytosol_0)
   Genes: Pseudomonas_E_sp._S3_bc03__testmultiplegenomes.RAST.CDS.1119

15. Decanoyl acyl carrier protein malonyl acyl carrier protein C acyltransferase decarboxylating (rxn05348_c0), EC 2.3.1.179, 2.3.1.180, 2.3.1.41
   Decanoyl-ACP + Malonyl-acyl-carrierprotein- → CO2 + 3-oxododecanoyl-acp + ACP  (cytosol_0)
   Genes: Pseudomonas_E_sp._S3_bc03__testmultiplegenomes.RAST.CDS.4521 or (Pseudomonas_E_sp._S3_bc03__testmultiplegenomes.RAST.CDS.4583 or Pseudomonas_E_sp._S3_bc03__testmultiplegenomes.RAST.CDS.4707) or Pseudomonas_E_sp._S3_bc03__testmultiplegenomes.RAST.CDS.2270 or Pseudomonas_E_sp._S3_bc03__testmultiplegenomes.RAST.CDS.2254

16. (3R)-3-Hydroxydodecanoyl-[acyl-carrier-protein]:NADP+ oxidoreductase (rxn05340_c0), EC 1.1.1.100, 2.3.1.85, 2.3.1.86
   NADP + D-3-Hydroxydodecanoyl-[acp] ⇌ NADPH + 3-oxododecanoyl-acp  (cytosol_0)
   Genes: Pseudomonas_E_sp._S3_bc03__testmultiplegenomes.RAST.CDS.4581

17. dodecanoyl acyl carrier protein malonyl acyl carrier protein C acyltransferase decarboxylating (rxn05345_c0), EC 2.3.1.179, 2.3.1.180, 2.3.1.41
   Dodecanoyl-ACP + Malonyl-acyl-carrierprotein- → CO2 + 3-oxotetradecanoyl-acp + ACP  (cytosol_0)
   Genes: Pseudomonas_E_sp._S3_bc03__testmultiplegenomes.RAST.CDS.4521 or (Pseudomonas_E_sp._S3_bc03__testmultiplegenomes.RAST.CDS.4583 or Pseudomonas_E_sp._S3_bc03__testmultiplegenomes.RAST.CDS.4707) or Pseudomonas_E_sp._S3_bc03__testmultiplegenomes.RAST.CDS.2270 or Pseudomonas_E_sp._S3_bc03__testmultiplegenomes.RAST.CDS.2254

18. 3R 3 Hydroxytetradecanoyl acyl carrier protein NADP plus oxidoreductase (rxn05342_c0), EC 1.1.1.100, 2.3.1.85, 2.3.1.86
   NADP + HMA ⇌ NADPH + 3-oxotetradecanoyl-acp  (cytosol_0)
   Genes: Pseudomonas_E_sp._S3_bc03__testmultiplegenomes.RAST.CDS.4581

19. Tetradecanoyl acyl carrier protein malonyl acyl carrier protein C acyltransferase decarboxylating (rxn05344_c0), EC 2.3.1.179, 2.3.1.180, 2.3.1.41
   Myristoyl-ACP + Malonyl-acyl-carrierprotein- → CO2 + 3-oxohexadecanoyl-acp + ACP  (cytosol_0)
   Genes: Pseudomonas_E_sp._S3_bc03__testmultiplegenomes.RAST.CDS.4521 or Pseudomonas_E_sp._S3_bc03__testmultiplegenomes.RAST.CDS.2273 or (Pseudomonas_E_sp._S3_bc03__testmultiplegenomes.RAST.CDS.4583 or Pseudomonas_E_sp._S3_bc03__testmultiplegenomes.RAST.CDS.4707) or Pseudomonas_E_sp._S3_bc03__testmultiplegenomes.RAST.CDS.2270 or Pseudomonas_E_sp._S3_bc03__testmultiplegenomes.RAST.CDS.2254

20. (3R)-3-Hydroxypalmitoyl-[acyl-carrier-protein]:NADP+ oxidoreductase (rxn05336_c0), EC 1.1.1.100, 2.3.1.85, 2.3.1.86
   NADP + R-3-hydroxypalmitoyl-acyl-carrierprotein- ⇌ NADPH + 3-oxohexadecanoyl-acp  (cytosol_0)
   Genes: Pseudomonas_E_sp._S3_bc03__testmultiplegenomes.RAST.CDS.2272 or Pseudomonas_E_sp._S3_bc03__testmultiplegenomes.RAST.CDS.4581

21. (3R)-3-Hydroxybutanoyl-[acyl-carrier-protein] hydro-lyase (rxn05329_c0), EC 4.2.1.58
   (R)-3-Hydroxybutanoyl-[acyl-carrier protein] ⇌ H2O + But-2-enoyl-[acyl-carrier protein]  (cytosol_0)
   Genes: Pseudomonas_E_sp._S3_bc03__testmultiplegenomes.RAST.CDS.1548 or Pseudomonas_E_sp._S3_bc03__testmultiplegenomes.RAST.CDS.4522

22. Butyryl acyl carrier protein malonyl CoA C acyltransferasedecarboxylating oxoacyl and enoyl reducing (rxn05322_c0), EC 1.3.1.9, 2.3.1.86
   NADH + 2 H+ + But-2-enoyl-[acyl-carrier protein] → NAD + Butyryl-ACP  (cytosol_0)
   Genes: Pseudomonas_E_sp._S3_bc03__testmultiplegenomes.RAST.CDS.5460

23. (3R)-3-Hydroxypalmitoyl-[acyl-carrier-protein] hydro-lyase (rxn05335_c0), EC 2.3.1.85, 2.3.1.86, 4.2.1.59
   HMA ⇌ H2O + (2E)-Tetradecenoyl-[acp]  (cytosol_0)
   Genes: Pseudomonas_E_sp._S3_bc03__testmultiplegenomes.RAST.CDS.4522

24. Tetradecanoyl acyl carrier protein malonyl CoA C acyltransferasedecarboxylating oxoacyl and enoyl reducing (rxn05323_c0), EC 1.3.1.9, 2.3.1.86
   NADH + 2 H+ + (2E)-Tetradecenoyl-[acp] → NAD + Myristoyl-ACP  (cytosol_0)
   Genes: Pseudomonas_E_sp._S3_bc03__testmultiplegenomes.RAST.CDS.5460

25. (3R)-3-Hydroxybutanoyl-[acyl-carrier-protein] hydro-lyase (rxn05330_c0), EC 2.3.1.85, 2.3.1.86, 4.2.1.58
   D-3-Hydroxyhexanoyl-[acp] ⇌ H2O + (2E)-Hexenoyl-[acp]  (cytosol_0)
   Genes: Pseudomonas_E_sp._S3_bc03__testmultiplegenomes.RAST.CDS.1548 or Pseudomonas_E_sp._S3_bc03__testmultiplegenomes.RAST.CDS.4522

26. Hexanoyl acyl carrier protein malonyl CoA C acyltransferasedecarboxylating oxoacyl and enoyl reducing (rxn05326_c0), EC 1.3.1.9, 2.3.1.86
   NADH + H+ + (2E)-Hexenoyl-[acp] → NAD + Hexanoyl-ACP  (cytosol_0)
   Genes: Pseudomonas_E_sp._S3_bc03__testmultiplegenomes.RAST.CDS.5460

27. Palmitate:CoA ligase (AMP-forming) (rxn00947_c0), EC 6.2.1.3
   ATP + CoA + Palmitate → PPi + AMP + H+ + Palmitoyl-CoA  (cytosol_0)
   Genes: Pseudomonas_E_sp._S3_bc03__testmultiplegenomes.RAST.CDS.4529 or Pseudomonas_E_sp._S3_bc03__testmultiplegenomes.RAST.CDS.4257 or Pseudomonas_E_sp._S3_bc03__testmultiplegenomes.RAST.CDS.4256

28. (3R)-3-Hydroxybutanoyl-[acyl-carrier-protein] hydro-lyase (rxn05331_c0), EC 2.3.1.85, 2.3.1.86, 4.2.1.58
   D-3-Hydroxydodecanoyl-[acp] ⇌ H2O + (2E)-Dodecenoyl-[acp]  (cytosol_0)
   Genes: Pseudomonas_E_sp._S3_bc03__testmultiplegenomes.RAST.CDS.1548 or Pseudomonas_E_sp._S3_bc03__testmultiplegenomes.RAST.CDS.4522

29. Dodecanoyl acyl carrier protein malonyl CoA C acyltransferasedecarboxylating oxoacyl and enoyl reducing (rxn05324_c0), EC 1.3.1.9, 2.3.1.86
   NADH + 2 H+ + (2E)-Dodecenoyl-[acp] → NAD + Dodecanoyl-ACP  (cytosol_0)
   Genes: Pseudomonas_E_sp._S3_bc03__testmultiplegenomes.RAST.CDS.5460

30. Acetyl-CoA:carbon-dioxide ligase (ADP-forming) (rxn00533_c0), EC 6.4.1.2
   ATP + Acetyl-CoA + H2CO3 → ADP + Phosphate + H+ + Malonyl-CoA  (cytosol_0)
   Genes: Pseudomonas_E_sp._S3_bc03__testmultiplegenomes.RAST.CDS.1542 or Pseudomonas_E_sp._S3_bc03__testmultiplegenomes.RAST.CDS.3488 or Pseudomonas_E_sp._S3_bc03__testmultiplegenomes.RAST.CDS.706

31. (3R)-3-Hydroxypalmitoyl-[acyl-carrier-protein] hydro-lyase (rxn05332_c0), EC 2.3.1.85, 2.3.1.86, 4.2.1.61
   R-3-hydroxypalmitoyl-acyl-carrierprotein- ⇌ H2O + (2E)-Hexadecenoyl-[acp]  (cytosol_0)
   Genes: Pseudomonas_E_sp._S3_bc03__testmultiplegenomes.RAST.CDS.1548 or Pseudomonas_E_sp._S3_bc03__testmultiplegenomes.RAST.CDS.4522

32. Hexadecanoyl acyl carrier protein malonyl CoA C acyltransferasedecarboxylating oxoacyl and enoyl reducing (rxn05328_c0), EC 1.3.1.9, 2.3.1.86
   NADH + H+ + (2E)-Hexadecenoyl-[acp] → NAD + hexadecanoyl-acp  (cytosol_0)
   Genes: Pseudomonas_E_sp._S3_bc03__testmultiplegenomes.RAST.CDS.5460

33. (3R)-3-Hydroxybutanoyl-[acyl-carrier-protein] hydro-lyase (rxn05333_c0), EC 2.3.1.85, 2.3.1.86, 4.2.1.58
   (R)-3-Hydroxydecanoyl-[acyl-carrier protein] ⇌ H2O + H+ + (2E)-Decenoyl-[acp]  (cytosol_0)
   Genes: Pseudomonas_E_sp._S3_bc03__testmultiplegenomes.RAST.CDS.4522

34. Decanoyl acyl carrier protein malonyl CoA C acyltransferasedecarboxylating oxoacyl and enoyl reducing (rxn05327_c0), EC 1.3.1.9, 2.3.1.86
   NADH + 2 H+ + (2E)-Decenoyl-[acp] → NAD + Decanoyl-ACP  (cytosol_0)
   Genes: Pseudomonas_E_sp._S3_bc03__testmultiplegenomes.RAST.CDS.5460

35. decenoyl-[acyl-carrier-protein] delta2-trans-delta3-cis-isomerase (rxn07455_c0), EC 5.3.3.14
   (2E)-Decenoyl-[acp] ⇌ cis-3-Decenoyl-[acyl-carrier protein]  (cytosol_0)
   Genes: Pseudomonas_E_sp._S3_bc03__testmultiplegenomes.RAST.CDS.4522 or Pseudomonas_E_sp._S3_bc03__testmultiplegenomes.RAST.CDS.4522

Genes: Pseudomonas_E_sp._S3_bc03__testmultiplegenomes.RAST.CDS.1548, Pseudomonas_E_sp._S3_bc03__testmultiplegenomes.RAST.CDS.4522, Pseudomonas_E_sp._S3_bc03__testmultiplegenomes.RAST.CDS.4521, Pseudomonas_E_sp._S3_bc03__testmultiplegenomes.RAST.CDS.2273, Pseudomonas_E_sp._S3_bc03__testmultiplegenomes.RAST.CDS.4583, Pseudomonas_E_sp._S3_bc03__testmultiplegenomes.RAST.CDS.4707, Pseudomonas_E_sp._S3_bc03__testmultiplegenomes.RAST.CDS.2270, Pseudomonas_E_sp._S3_bc03__testmultiplegenomes.RAST.CDS.2254, Pseudomonas_E_sp._S3_bc03__testmultiplegenomes.RAST.CDS.5460, Pseudomonas_E_sp._S3_bc03__testmultiplegenomes.RAST.CDS.1119, Pseudomonas_E_sp._S3_bc03__testmultiplegenomes.RAST.CDS.4580, Pseudomonas_E_sp._S3_bc03__testmultiplegenomes.RAST.CDS.3202, Pseudomonas_E_sp._S3_bc03__testmultiplegenomes.RAST.CDS.2272, Pseudomonas_E_sp._S3_bc03__testmultiplegenomes.RAST.CDS.4581, Pseudomonas_E_sp._S3_bc03__testmultiplegenomes.RAST.CDS.2256, Pseudomonas_E_sp._S3_bc03__testmultiplegenomes.RAST.CDS.4582, Pseudomonas_E_sp._S3_bc03__testmultiplegenomes.RAST.CDS.2257, Pseudomonas_E_sp._S3_bc03__testmultiplegenomes.RAST.CDS.4529, Pseudomonas_E_sp._S3_bc03__testmultiplegenomes.RAST.CDS.4257, Pseudomonas_E_sp._S3_bc03__testmultiplegenomes.RAST.CDS.4256, Pseudomonas_E_sp._S3_bc03__testmultiplegenomes.RAST.CDS.1542, Pseudomonas_E_sp._S3_bc03__testmultiplegenomes.RAST.CDS.3488, Pseudomonas_E_sp._S3_bc03__testmultiplegenomes.RAST.CDS.706